ModelinRefCondition_mgdg183_9_12_15_c (bgoli/cbmpy-dev): Transport, Inner Membrane
Organism: an organism or community that the file does not name
23 reactions.
The model file names no subsystems; reactions are grouped by the subsystem or pathway that their identifiers have in BiGG, VMH, KEGG or MetaCyc, so a group may be only a fragment of its pathway.

- L-Glutamate [periplasm] + Sodium [periplasm] -> L-Glutamate [cytosol] + Sodium [cytosol]. Na+/glutamate symport (periplasm), no gene assigned.
- H2 [periplasm] <-> H2 [cytosol]. hydrogen transport, no gene assigned.
- H+ [periplasm] + Mn2+ [periplasm] -> H+ [cytosol] + Mn2+ [cytosol]. manganese (Mn+2) transport in via proton symport (periplasm), no gene assigned.
- ATP [cytosol] + H2O [cytosol] + Bicarbonate [periplasm] -> ADP [cytosol] + H+ [cytosol] + Bicarbonate [cytosol] + Phosphate [cytosol]. Bicarbonate transport via ABC system (periplasm), no gene assigned.
- Sodium [periplasm] + Bicarbonate [periplasm] -> Bicarbonate [cytosol] + Sodium [cytosol]. Bicarbonate transport (Na/HCO3 cotransport periplasme), no gene assigned.
- ATP [cytosol] + H2O [cytosol] + L-Histidine [periplasm] -> ADP [cytosol] + H+ [cytosol] + Phosphate [cytosol] + L-Histidine [cytosol]. L-histidine transport via ABC system (periplasm) (EC 3.6.3.21), no gene assigned.
- H+ [periplasm] + Putrescine [periplasm] -> H+ [cytosol] + Putrescine [cytosol]. putrescine transport in via proton symport, no gene assigned.
- ATP [cytosol] + H2O [cytosol] + L-Proline [periplasm] -> ADP [cytosol] + H+ [cytosol] + Phosphate [cytosol] + L-Proline [cytosol]. L-proline transport via ABC system (periplasm), no gene assigned.
- H+ [periplasm] + Acetate [periplasm] <-> H+ [cytosol] + Acetate [cytosol]. acetate reversible transport via proton symport (periplasm), no gene assigned.
- ATP [cytosol] + H2O [cytosol] + L-Alanine [periplasm] -> ADP [cytosol] + H+ [cytosol] + Phosphate [cytosol] + L-Alanine [cytosol]. L-alanine transport via ABC system (periplasm), no gene assigned.
- H+ [periplasm] + D-Glucose [periplasm] <-> D-Glucose [cytosol] + H+ [cytosol]. D-glucose transport in via proton symport (periplasm), no gene assigned.
- ATP [cytosol] + H2O [cytosol] + Putrescine [periplasm] -> ADP [cytosol] + H+ [cytosol] + Phosphate [cytosol] + Putrescine [cytosol]. putrescine transport via ABC system (periplasm) (EC 3.6.3.31), no gene assigned.
- ATP [cytosol] + H2O [cytosol] + L-Leucine [periplasm] -> ADP [cytosol] + H+ [cytosol] + Phosphate [cytosol] + L-Leucine [cytosol]. L-leucine transport via ABC system (periplasm), no gene assigned.
- CO2 [cytosol] -> CO2 [periplasm]. CO2 transport via diffusion ( cytosol to periplasm ), no gene assigned.
- ATP [cytosol] + H2O [cytosol] + L-Arginine [periplasm] -> ADP [cytosol] + H+ [cytosol] + Phosphate [cytosol] + L-Arginine [cytosol]. L-arginine transport via ABC system (periplasm) (EC 3.6.3.21), no gene assigned.
- Carbon monoxide [periplasm] <-> Carbon monoxide [cytosol]. co transport via diffusion (periplasm to cytosol), no gene assigned.
- ATP [cytosol] + H2O [cytosol] + L-Lysine [periplasm] -> ADP [cytosol] + H+ [cytosol] + Phosphate [cytosol] + L-Lysine [cytosol]. L-lysine transport via ABC system (periplasm) (EC 3.6.3.21), no gene assigned.
- ATP [cytosol] + H2O [cytosol] + Calcium [periplasm] -> ADP [cytosol] + H+ [cytosol] + Phosphate [cytosol] + Calcium [cytosol]. calcium transport via ABC system (periplasm) (EC 3.6.3, 3.6.3.8), no gene assigned.
- ATP [cytosol] + H2O [cytosol] + Nitrate [periplasm] -> ADP [cytosol] + H+ [cytosol] + Phosphate [cytosol] + Nitrate [cytosol]. Nitrate transport via ABC system (periplasm) (EC 3.6.3.26), no gene assigned.
- ATP [cytosol] + H2O [cytosol] + Spermidine [periplasm] -> ADP [cytosol] + H+ [cytosol] + Phosphate [cytosol] + Spermidine [cytosol]. spermidine transport via ABC system (periplasm) (EC 3.6.3.31), no gene assigned.
- H2O [periplasm] <-> H2O [cytosol]. H2O transport via diffusion (periplasm), no gene assigned.
- ATP [cytosol] + H2O [cytosol] + L-Glutamine [periplasm] -> ADP [cytosol] + H+ [cytosol] + Phosphate [cytosol] + L-Glutamine [cytosol]. L-glutamine transport via ABC system (periplasm) (EC 3.6.3.21), no gene assigned.
- H+ [periplasm] + Cyanate [periplasm] -> H+ [cytosol] + Cyanate [cytosol]. Cyanate transport via proton symport (periplasm), no gene assigned.